One subsystem of C_beijerinckii_13821 (DriesClose/Validation-PaRMMoSaHN), a genome-scale metabolic model of an organism or community that the file does not name: 3 reactions and 1 gene.

1. L-Leucine:2-oxoglutarate aminotransferase, EC 2.6.1.42
   2-Oxoglutarate + L-Leucine ⇌ L-Glutamate + 4MOP  (cytosol)
   Genes: EGBHEG_18735

2. L-Valine:2-oxoglutarate aminotransferase, EC 2.6.1.42
   2-Oxoglutarate + L-Valine ⇌ L-Glutamate + 3-Methyl-2-oxobutanoate  (cytosol)
   Genes: EGBHEG_18735

3. L-Isoleucine:2-oxoglutarate aminotransferase, EC 2.6.1.42
   2-Oxoglutarate + L-Isoleucine ⇌ L-Glutamate + 3MOP  (cytosol)
   Genes: EGBHEG_18735

Subsystem: L-alanine biosynthesis I